Cardiolipin Biosynthesis CL(14:0/14:1(9Z)/15:0/15:0) (SMP0096313, PW097336)

Organism: Drosophila melanogaster
Category: Metabolite Pathway / Metabolic

Description
Cardiolipin (CL) is an important component of the inner mitochondrial membrane where it constitutes about 20% of the total lipid composition. It is essential for the optimal function of numerous enzymes that are involved in mitochondrial energy metabolism (Wikipedia). Cardiolipin biosynthesis occurs mainly in the mitochondria, but there also exists an alternative synthesis route for CDP-diacylglycerol that takes place in the endoplasmic reticulum. This second route may supplement this pathway. All membrane-localized enzymes are coloured dark green in the image. First, dihydroxyacetone phosphate (or glycerone phosphate) from glycolysis is used by the cytosolic enzyme glycerol-3-phosphate dehydrogenase [NAD(+)] to synthesize sn-glycerol 3-phosphate. Second, the mitochondrial outer membrane enzyme glycerol-3-phosphate acyltransferase esterifies an acyl-group to the sn-1 position of sn-glycerol 3-phosphate to form 1-acyl-sn-glycerol 3-phosphate (lysophosphatidic acid or LPA). Third, the enzyme 1-acyl-sn-glycerol-3-phosphate acyltransferase converts LPA into phosphatidic acid (PA or 1,2-diacyl-sn-glycerol 3-phosphate) by esterifying an acyl-group to the sn-2 position of the glycerol backbone. PA is then transferred to the inner mitochondrial membrane to continue cardiolipin synthesis. Fourth, magnesium-dependent phosphatidate cytidylyltransferase catalyzes the conversion of PA into CDP-diacylglycerol. Fifth, CDP-diacylglycerol--glycerol-3-phosphate 3-phosphatidyltransferase synthesizes phosphatidylglycerophosphate (PGP). Sixth, phosphatidylglycerophosphatase and protein-tyrosine phosphatase dephosphorylates PGP to form phosphatidylglycerol (PG). Last, cardiolipin synthase catalyzes the synthesis of cardiolipin by transferring a phosphatidyl group from a second CDP-diacylglycerol to PG. It requires a divalent metal cation cofactor.

Reactions and transport
1. NADH + Dihydroxyacetone phosphate + Hydrogen Ion => NAD + Glycerol 3-phosphate; catalysed by Glycerol-3-phosphate dehydrogenase [NAD(+)], cytoplasmic (Gpdh)
2. Tetradecanoyl-CoA + Glycerol 3-phosphate => Coenzyme A + LPA(14:0/0:0); catalysed by BcDNA.GH07066 (mino)
3. LPA(14:0/0:0) + Myristoleoyl-CoA => Coenzyme A + PA(14:0/14:1(9Z)); catalysed by 1-acyl-sn-glycerol-3-phosphate acyltransferase (Agpat1)
4. Transport: PA(14:0/14:1(9Z)) [Mitochondrial Outer Membrane] => PA(14:0/14:1(9Z)) [Mitochondrial Inner Membrane]
5. PA(14:0/14:1(9Z)) + Cytidine triphosphate => CDP-DG(14:0/14:1(9Z)) + Pyrophosphate; catalysed by Phosphatidate cytidylyltransferase (CdsA-RA); EC 2.7.7.41
6. CDP-DG(14:0/14:1(9Z)) + Glycerol 3-phosphate => Cytidine monophosphate + PGP(14:0/14:1(9Z)); catalysed by CDP-diacylglycerol--glycerol-3-phosphate 3-phosphatidyltransferase (PL D); EC 2.7.8.5
7. Water + PGP(14:0/14:1(9Z)) => PG(14:0/14:1(9Z)) + Phosphate; catalysed by Phosphatidylglycerophosphatase and protein-tyrosine phosphatase 1 (PTPMT1)
8. CDP-DG(15:0/15:0) + PG(14:0/14:1(9Z)) => Cytidine monophosphate + CL(14:0/14:1(9Z)/15:0/15:0); catalysed by Probable cardiolipin synthase (CMP-forming) (CLS)

Linked pathways
Glycolysis via Dihydroxyacetone phosphate

Proteins
Phosphatidate cytidylyltransferase (CdsA-RA, B6IDT4); BcDNA.GH07066 (mino, Q9Y137); 1-acyl-sn-glycerol-3-phosphate acyltransferase (Agpat1, Q9VYJ4); Glycerol-3-phosphate dehydrogenase [NAD(+)], cytoplasmic (Gpdh, Q9VML0); CDP-diacylglycerol--glycerol-3-phosphate 3-phosphatidyltransferase (PL D, Q9VE36); Phosphatidylglycerophosphatase and protein-tyrosine phosphatase 1 (PTPMT1, Q9VCI6); Probable cardiolipin synthase (CMP-forming) (CLS, Q9VBN4)

Metabolites
CDP-DG(14:0/14:1(9Z)); CDP-DG(15:0/15:0); CL(14:0/14:1(9Z)/15:0/15:0); Coenzyme A; Cytidine monophosphate; Cytidine triphosphate; Dihydroxyacetone phosphate; Glycerol 3-phosphate; Hydrogen Ion; LPA(14:0/0:0); Myristoleoyl-CoA; NAD; NADH; PA(14:0/14:1(9Z)); PG(14:0/14:1(9Z)); PGP(14:0/14:1(9Z)); Phosphate; Pyrophosphate; Tetradecanoyl-CoA; Water

References
PMID 21676256, PMID 22409430, PMID 21985965, PMID 10731132, PMID 12537568, PMID 12537572